One subsystem of OptFlux repository model iND750, a genome-scale metabolic model of Saccharomyces cerevisiae S288C: 52 reactions and 46 genes.

1. adenylate cyclase, EC 4.6.1.1
   ATP -> cAMP + Diphosphate  (cytosol)
   Genes: CYR1

2. _3',5'-cyclic-nucleotide phosphodiesterase, EC 3.1.4.17
   cAMP + H2O -> AMP + H+  (cytosol)
   Genes: (PDE2) or (PDE1)

3. Adenosine monophosphate deaminase, EC 3.5.4.17, 3.5.4.6
   AMP + H+ + H2O -> IMP + Ammonium  (cytosol)
   Genes: AMD1

4. adenylosuccinate synthase, EC 6.3.4.4
   L-Aspartate + GTP + IMP -> N6-(1,2-Dicarboxyethyl)-AMP + GDP + 2 H+ + Phosphate  (cytosol)
   Genes: ADE12

5. adenylsuccinate lyase, EC 4.3.2.2
   N6-(1,2-Dicarboxyethyl)-AMP <-> AMP + Fumarate  (cytosol)
   Genes: ADE13

6. adenylosuccinate lyase, EC 4.3.2.2
   (S)-2-[5-Amino-1-(5-phospho-D-ribosyl)imidazole-4-carboxamido]succinate <-> 5-Amino-1-(5-Phospho-D-ribosyl)imidazole-4-carboxamide + Fumarate  (cytosol)
   Genes: ADE13

7. phosphoribosylaminoimidazolecarboxamide formyltransferase, EC 2.1.2.3
   10-Formyltetrahydrofolate + 5-Amino-1-(5-Phospho-D-ribosyl)imidazole-4-carboxamide <-> 5-Formamido-1-(5-phospho-D-ribosyl)imidazole-4-carboxamide + 5,6,7,8-Tetrahydrofolate  (cytosol)
   Genes: (ADE16) or (ADE17)

8. IMP cyclohydrolase, EC 3.5.4.10
   H2O + IMP <-> 5-Formamido-1-(5-phospho-D-ribosyl)imidazole-4-carboxamide  (cytosol)
   Genes: (ADE16) or (ADE17)

9. IMP dehydrogenase, EC 1.1.1.205
   H2O + IMP + NAD+ -> H+ + NADH + Xanthosine 5'-phosphate  (cytosol)
   Genes: (YAR073W) or (IMD4) or (IMD3) or (IMD2) or (YAR075W)

10. GMP synthase, EC 6.3.5.2
   ATP + L-Glutamine + H2O + Xanthosine 5'-phosphate -> AMP + L-Glutamate + GMP + 2 H+ + Diphosphate  (cytosol)
   Genes: GUA1

11. guanylate kinase (GMP:ATP), EC 2.7.4.8
   ATP + GMP <-> ADP + GDP  (cytosol)
   Genes: GUK1

12. guanylate kinase (GMP:dATP), EC 2.7.4.8
   dATP + GMP <-> dADP + GDP  (cytosol)
   Genes: GUK1

13. aspartate carbamoyltransferase, nuclear, EC 2.1.3.2
   L-Aspartate + Carbamoyl phosphate -> N-Carbamoyl-L-aspartate + H+ + Phosphate  (nucleus)
   Genes: URA2

14. dihydroorotase, nuclear, EC 3.5.2.3
   (S)-Dihydroorotate + H2O <-> N-Carbamoyl-L-aspartate + H+  (nucleus)
   Genes: URA2

15. ATP adenylyltransferase, EC 2.7.7.53
   ADP + ATP + H+ -> P1,P4-Bis(5'-adenosyl) tetraphosphate + Phosphate  (cytosol)
   Genes: APA2

16. Ap4A hydrolase, reversible, EC 3.6.1.41
   P1,P4-Bis(5'-adenosyl) tetraphosphate + H2O <-> 2 ADP + 2 H+  (cytosol)
   Genes: HNT2

17. ATP adenylyltransferase, EC 2.7.7.53
   ADP + GTP + H+ -> P1-(5'-adenosyl),P4-(5'-guanosyl) tetraphosphate + Phosphate  (cytosol)
   Genes: APA1

18. ATP adenylyltransferase, EC 2.7.7.53
   GDP + GTP + H+ -> P1,P4-Bis(5'-guanosyl) tetraphosphate + Phosphate  (cytosol)
   Genes: APA1

19. Cytosine deaminase, EC 3.5.4.1
   Cytosine + H+ + H2O -> Ammonium + Uracil  (cytosol)
   Genes: FCY1

20. deoxyuridine phosphorylase, EC 2.4.2.1, 2.4.2.2, 2.4.2.3
   Deoxyuridine + Phosphate <-> 2-Deoxy-D-ribose 1-phosphate + Uracil  (cytosol)
   Genes: PNP1

21. thymidine phosphorylase, EC 2.4.2.4
   Phosphate + Thymidine <-> 2-Deoxy-D-ribose 1-phosphate + Thymine  (cytosol)
   Genes: PNP1

22. uracil phosphoribosyltransferase, EC 2.4.2.9
   5-Phospho-alpha-D-ribose 1-diphosphate + Uracil -> Diphosphate + UMP  (cytosol)
   Genes: FUR1

23. yUMP synthetase, EC 4.2.1.70
   alpha-D-Ribose 5-phosphate + Uracil <-> H2O + Pseudouridine 5'-phosphate  (cytosol)
   Genes: (PUS2) or (PUS1) or (DEG1) or (PUS4)

24. CTP synthase (NH3), EC 6.3.4.2
   ATP + Ammonium + UTP -> ADP + CTP + 2 H+ + Phosphate  (cytosol)
   Genes: (URA7) or (URA8)

25. CTP synthase (glutamine), EC 6.3.4.2
   ATP + L-Glutamine + H2O + UTP -> ADP + CTP + L-Glutamate + 2 H+ + Phosphate  (cytosol)
   Genes: (URA7) or (URA8)

26. cytidine deaminase, EC 3.5.4.5
   Cytidine + H+ + H2O -> Ammonium + Uridine  (cytosol)
   Genes: CDD1

27. uridine kinase (ATP:Uridine), EC 2.7.1.48
   ATP + Uridine -> ADP + H+ + UMP  (cytosol)
   Genes: URK1

28. uridine kinase (GTP:Uridine), EC 2.7.1.48
   GTP + Uridine -> GDP + H+ + UMP  (cytosol)
   Genes: URK1

29. dCMP deaminase, EC 3.5.4.12
   dCMP + H+ + H2O <-> dUMP + Ammonium  (cytosol)
   Genes: DCD1

30. thymidylate synthase, EC 2.1.1.45
   dUMP + 5,10-Methylenetetrahydrofolate -> 7,8-Dihydrofolate + dTMP  (cytosol)
   Genes: CDC21

31. deoxyguanylate kinase (dGMP:ATP), EC 2.7.4.8
   ATP + dGMP <-> ADP + dGDP  (cytosol)
   Genes: GUK1

32. dihydoorotic acid dehydrogenase, EC 1.3.3.1
   (S)-Dihydroorotate + O2 <-> Hydrogen peroxide + Orotate  (cytosol)
   Genes: URA1

33. dihydoorotic acid (ubiquinone-6), EC 1.3.3.1
   (S)-Dihydroorotate [cytosol] + Ubiquinone-6 [mitochondria] <-> Orotate [cytosol] + Ubiquinol-6 [mitochondria]
   Genes: URA1

34. orotate phosphoribosyltransferase, EC 2.4.2.10
   Orotidine 5'-phosphate + Diphosphate <-> Orotate + 5-Phospho-alpha-D-ribose 1-diphosphate  (cytosol)
   Genes: (URA5) or (URA10)

35. glutamine phosphoribosyldiphosphate amidotransferase, EC 2.4.2.14
   L-Glutamine + H2O + 5-Phospho-alpha-D-ribose 1-diphosphate -> L-Glutamate + Diphosphate + 5-Phospho-beta-D-ribosylamine  (cytosol)
   Genes: ADE4

36. phosphoribosylglycinamide synthase, EC 6.3.4.13
   ATP + Glycine + 5-Phospho-beta-D-ribosylamine <-> ADP + N1-(5-Phospho-D-ribosyl)glycinamide + H+ + Phosphate  (cytosol)
   Genes: ADE57

37. phosphoribosylglycinamide formyltransferase, irreversible, EC 2.1.2.2
   10-Formyltetrahydrofolate + N1-(5-Phospho-D-ribosyl)glycinamide -> N2-Formyl-N1-(5-phospho-D-ribosyl)glycinamide + H+ + 5,6,7,8-Tetrahydrofolate  (cytosol)
   Genes: ADE8

38. phosphoribosylformylglycinamidine synthase, EC 6.3.5.3
   ATP + N2-Formyl-N1-(5-phospho-D-ribosyl)glycinamide + L-Glutamine + H2O -> ADP + 2-(Formamido)-N1-(5-phospho-D-ribosyl)acetamidine + L-Glutamate + H+ + Phosphate  (cytosol)
   Genes: ADE6

39. phosphoribosylaminoimidazole synthase, EC 6.3.3.1
   ATP + 2-(Formamido)-N1-(5-phospho-D-ribosyl)acetamidine -> ADP + 5-amino-1-(5-phospho-D-ribosyl)imidazole + 2 H+ + Phosphate  (cytosol)
   Genes: ADE57

40. phosphoribosylaminoimidazole carboxylase, EC 4.1.1.21
   5-amino-1-(5-phospho-D-ribosyl)imidazole + CO2 <-> 5-amino-1-(5-phospho-D-ribosyl)imidazole-4-carboxylate + H+  (cytosol)
   Genes: ADE2

41. phosphoribosylaminoimidazolesuccinocarboxamide synthase, EC 6.3.2.6
   5-amino-1-(5-phospho-D-ribosyl)imidazole-4-carboxylate + L-Aspartate + ATP <-> (S)-2-[5-Amino-1-(5-phospho-D-ribosyl)imidazole-4-carboxamido]succinate + ADP + H+ + Phosphate  (cytosol)
   Genes: ADE1

42. dihydroorotase, EC 3.5.2.3
   (S)-Dihydroorotate + H2O <-> N-Carbamoyl-L-aspartate + H+  (cytosol)
   Genes: URA4

43. deoxyuridine kinase (ATP:Deoxyuridine), EC 2.7.1.145, 2.7.1.21
   ATP + Deoxyuridine -> ADP + dUMP + H+  (cytosol)

44. dUTP diphosphatase, EC 3.6.1.23
   dUTP + H2O -> dUMP + H+ + Diphosphate  (cytosol)
   Genes: DUT1

45. orotidine-5'-phosphate decarboxylase, EC 4.1.1.23
   H+ + Orotidine 5'-phosphate -> CO2 + UMP  (cytosol)
   Genes: URA3

46. _3',5'-cyclic-nucleotide phosphodiesterase, EC 3.1.4.17
   3',5'-Cyclic dAMP + H2O -> dAMP + H+  (cytosol)
   Genes: PDE2

47. _3',5'-cyclic-nucleotide phosphodiesterase, EC 3.1.4.17
   3',5'-Cyclic IMP + H2O -> H+ + IMP  (cytosol)
   Genes: PDE2

48. _3',5'-cyclic-nucleotide phosphodiesterase, EC 3.1.4.17
   3',5'-Cyclic GMP + H2O -> GMP + H+  (cytosol)
   Genes: PDE2

49. _3',5'-cyclic-nucleotide phosphodiesterase, EC 3.1.4.17
   3',5'-Cyclic CMP + H2O -> CMP + H+  (cytosol)
   Genes: PDE2

50. thymidine kinase (ATP:thymidine), EC 2.7.1.21
   ATP + Thymidine -> ADP + dTMP + H+  (cytosol)

51. thioredoxin reductase (NADPH), EC 1.8.1.9
   H+ + NADPH + Oxidized thioredoxin -> NADP+ + Reduced thioredoxin  (cytosol)
   Genes: TRR1

52. thioredoxin reductase (NADPH), EC 1.8.1.9
   H+ + NADPH + Oxidized thioredoxin -> NADP+ + Reduced thioredoxin  (mitochondria)
   Genes: TRR2

Genes: CYR1, ADE13, ADE12, ADE16, ADE17, ADE2, AMD1, HNT2, URA2, APA2, APA1, FCY1, URA7, URA8, CDD1, DCD1, GUK1, URA1, URA4, PNP1, DUT1, ADE8, ADE4, GUA1, YAR073W, IMD4, IMD3, IMD2, YAR075W, URA3, URA5, URA10, PDE2, PDE1, ADE57, ADE1, ADE6, CDC21, TRR1, TRR2, FUR1, URK1, PUS2, PUS1, DEG1, PUS4

Subsystem: Purine and Pyrimidine Biosynthesis